Clavulanic acid biosynthesis in an organism or community that the file does not name
Subsystem of CoolingWater_MM_SEED_model (rprops/Ramlibacter--CW), a genome-scale metabolic model of an organism or community that the file does not name. It holds 3 reactions and 3 genes.
The model file names no subsystems; reactions are grouped by the subsystem or pathway that their identifiers have in BiGG, VMH, KEGG or MetaCyc, so a group may be only a fragment of its pathway.

- L-Arginine + Glyceraldehyde3-phosphate <-> Phosphate + H+ + L-N2-(2-Carboxyethyl)arginine in the cytosol_1. rxn03762 (EC 2.5.1.66), encoded by Ga0182881_11016.
- L-Arginine + Glyceraldehyde3-phosphate <-> Phosphate + H+ + L-N2-(2-Carboxyethyl)arginine in the cytosol_2. rxn03762 (EC 2.5.1.66), encoded by Ga0182890_10239.
- L-Arginine + Glyceraldehyde3-phosphate <-> Phosphate + H+ + L-N2-(2-Carboxyethyl)arginine in the cytosol_3. rxn03762 (EC 2.5.1.66), encoded by Ga0182879_106270.